Opt208964_1_SEED_model (binfalse/BiVeS-SBML): Folate biosynthesis
Organism: an organism or community that the file does not name
13 reactions and 12 genes.
The model file names no subsystems; reactions are grouped by the subsystem or pathway that their identifiers have in BiGG, VMH, KEGG or MetaCyc, so a group may be only a fragment of its pathway.

1. chorismate:L-glutamine aminotransferase (rxn01257), EC 2.6.1.85
   L-Glutamine + Chorismate ⇌ ADC + L-Glutamate  (cytosol)
   Genes: 0000000.0.peg.1003 or 0000000.0.peg.1759 or 0000000.0.peg.650

2. 7,8-dihydropteroate:L-glutamate ligase (ADP-forming) (rxn01603), EC 6.3.2.17
   Dihydropteroate + ATP + L-Glutamate → H+ + Dihydrofolate + Phosphate + ADP  (cytosol)
   Genes: 0000000.0.peg.3111

3. Tetrahydrofolate:L-glutamate gamma-ligase (ADP-forming) (rxn00689), EC 6.3.2.17
   ATP + Tetrahydrofolate + L-Glutamate → H+ + Phosphate + THF-L-glutamate + ADP  (cytosol)
   Genes: 0000000.0.peg.3111

4. 4-amino-4-deoxychorismate pyruvate-lyase (rxn03841), EC 4.1.3.38
   ADC → H+ + Pyruvate + ABEE  (cytosol)
   Genes: 0000000.0.peg.2964

5. 2-Amino-4-hydroxy-6-hydroxymethyl-7,8-dihydropteridine:4- (rxn02200), EC 2.5.1.15
   6-hydroxymethyl dihydropterin + ABEE ⇌ Dihydropteroate + H2O  (cytosol)
   Genes: 0000000.0.peg.4748

6. 2-Amino-4-hydroxy-6-hydroxymethyl-7,8-dihydropteridine- (rxn02201), EC 2.5.1.15
   2-Amino-4-hydroxy-6-hydroxymethyl-7-8-dihydropteridinediphosphate + ABEE → Dihydropteroate + PPi  (cytosol)
   Genes: 0000000.0.peg.4748

7. GTP 7,8-8,9-dihydrolase (rxn00302), EC 3.5.4.16
   H2O + GTP → Formamidopyrimidine nucleoside triphosphate  (cytosol)
   Genes: 0000000.0.peg.1675 or 0000000.0.peg.3438 or 0000000.0.peg.5536

8. Formamidopyrimidine nucleoside triphosphate 7,8-8,9-dihydrolase (rxn03419), EC 3.5.4.16
   H2O + Formamidopyrimidine nucleoside triphosphate ⇌ H+ + 2,5-Diaminopyrimidine nucleoside triphosphate + Formate  (cytosol)
   Genes: 0000000.0.peg.1675 or 0000000.0.peg.3438 or 0000000.0.peg.5536

9. GTP 7,8-8,9-dihydrolase (rxn03421), EC 6.-.-.-
   2,5-Diaminopyrimidine nucleoside triphosphate ⇌ 2,5-Diamino-6-(5'-triphosphoryl-3',4'-trihydroxy-2'-oxopentyl)- amino-4-oxopyrimidine  (cytosol)
   Genes: 0000000.0.peg.1675 or 0000000.0.peg.3438 or 0000000.0.peg.5536

10. 2-Amino-4-hydroxy-6-(erythro-1,2,3-trihydroxypropyl) (rxn03174), EC 3.5.4.16
   2,5-Diamino-6-(5'-triphosphoryl-3',4'-trihydroxy-2'-oxopentyl)- amino-4-oxopyrimidine → H2O + 7,8-Dihydroneopterin 3'-triphosphate  (cytosol)
   Genes: 0000000.0.peg.1675 or 0000000.0.peg.3438 or 0000000.0.peg.5536

11. 2-Amino-4-hydroxy-6-(erythro-1,2,3-trihydroxypropyl) (rxn03167), EC 3.1.3.1
   3 H2O + 7,8-Dihydroneopterin 3'-triphosphate → 3 H+ + 3 Phosphate + Dihydroneopterin  (cytosol)
   Genes: 0000000.0.peg.3296

12. 2-Amino-4-hydroxy-6-(D-erythro-1,2,3-trihydroxypropyl)-7,8- (rxn02504), EC 4.1.2.25
   Dihydroneopterin ⇌ 6-hydroxymethyl dihydropterin + Glycolaldehyde  (cytosol)
   Genes: 0000000.0.peg.583

13. ATP:2-amino-4-hydroxy-6-hydroxymethyl-7,8-dihydropteridine (rxn02503), EC 2.7.6.3
   6-hydroxymethyl dihydropterin + ATP ⇌ AMP + 2-Amino-4-hydroxy-6-hydroxymethyl-7-8-dihydropteridinediphosphate  (cytosol)
   Genes: 0000000.0.peg.4726